Path2Models BMID000000141698: Folate biosynthesis
Organism: Haemophilus influenzae F3031
27 reactions and 25 genes.
The model assigns no subsystems; reactions are grouped by the KEGG pathway of their KEGG reaction, so a group may be only a fragment of its pathway. Arrows are two-way because the pipeline did not curate directions.

reaction | equation | compartment | EC | gene rule | PMID
dihydrofolate:NAD+ oxidoreductase | H(+) + NADH(2-) + folate <=> dihydrofolate(2-) + NAD(+) | intracellular | 1.5.1.3 | HIBPF14130 | -
5,6,7,8-tetrahydrofolate:NAD+ oxidoreductase | H(+) + NADH(2-) + dihydrofolate(2-) <=> (6S)-5,6,7,8-tetrahydrofolate + NAD(+) | intracellular | 1.5.1.3 | HIBPF14130 | -
5,6,7,8-tetrahydrofolate:NAD+ oxidoreductase | 2 H(+) + 2 NADH(2-) + folate <=> (6S)-5,6,7,8-tetrahydrofolate + 2 NAD(+) | intracellular | 1.5.1.3 | HIBPF14130 | -
5,6,7,8-tetrahydrofolate:NADP+ oxidoreductase | H(+) + dihydrofolate(2-) + NADPH <=> NADP(+) + (6S)-5,6,7,8-tetrahydrofolate | intracellular | 1.5.1.3 | HIBPF14130 or MetaCyc_GJN7_1268_MONOMER | -
dihydrofolate:NADP+ oxidoreductase | H(+) + NADPH + folate <=> dihydrofolate(2-) + NADP(+) | intracellular | 1.5.1.3 | HIBPF14130 | -
7,8-dihydropteroate:L-glutamate ligase (ADP-forming) | H(+) + dihydrofolate(2-) + ADP + phosphate <=> ATP + L-glutamate + 7,8-dihydropteroate | intracellular | 6.3.2.12, 6.3.2.17 | HIBPF06450 or MetaCyc_GJN7_579_MONOMER | -
2-amino-4-hydroxy-6-hydroxymethyl-7,8-dihydropteridine-diphosphate:4-aminobenzoate 2-amino-4-hydroxydihydropteridine-6-methenyltransferase | 2-Amino-4-hydroxy-6-hydroxymethyl-7,8-dihydropteridine diphosphate + 4-aminobenzoate <=> diphosphate(3-) + 7,8-dihydropteroate | intracellular | 2.5.1.15 | HIBPF08160 or MetaCyc_GJN7_727_MONOMER | -
2-amino-4-hydroxy-6-hydroxymethyl-7,8-dihydropteridine:4-aminobenzoate 2-amino-4-hydroxydihydropteridine-6-methenyltransferase | H2O + 7,8-dihydropteroate <=> 4-aminobenzoate + 2-amino-6-(hydroxymethyl)-7,8-dihydropteridin-4-ol | intracellular | 2.5.1.15 | HIBPF08160 | -
ATP:2-amino-4-hydroxy-6-hydroxymethyl-7,8-dihydropteridine 6'-pyrophosphotransferase | H(+) + 2-Amino-4-hydroxy-6-hydroxymethyl-7,8-dihydropteridine diphosphate + AMP <=> ATP + 2-amino-6-(hydroxymethyl)-7,8-dihydropteridin-4-ol | intracellular | 2.7.6.3 | HIBPF00630 or MetaCyc_GJN7_58_MONOMER | -
2-amino-4-hydroxy-6-(D-erythro-1,2,3-trihydroxypropyl)-7,8-dihydropteridine glycolaldehyde-lyase | 7,8-dihydroneopterin <=> glycolaldehyde + 2-amino-6-(hydroxymethyl)-7,8-dihydropteridin-4-ol | intracellular | 4.1.2.25 | HIBPF02090 or MetaCyc_GJN7_197_MONOMER | -
4-amino-4-deoxychorismate pyruvate-lyase | H(+) + pyruvate + 4-aminobenzoate <=> 4-amino-4-deoxychorismate(1-) | intracellular | 4.1.3.38 | HIBPF11020 | -
chorismate:L-glutamine aminotransferase | chorismate(2-) + L-glutamine zwitterion <=> 4-amino-4-deoxychorismate(1-) + L-glutamate | intracellular | 2.6.1.85 | HIBPF11000 or HIBPF11010 or MetaCyc_GJN7_1004_MONOMER or MetaCyc_GJN7_1123_MONOMER | -
Tetrahydrofolyl-[Glu](n):L-glutamate gamma-ligase (ADP-forming) | Tetrahydrofolyl-[Glu](n) + ATP + L-glutamate <=> Tetrahydrofolyl-[Glu](n) + ADP + phosphate | intracellular | 6.3.2.17 | HIBPF06450 | -
Tetrahydrofolate:L-glutamate gamma-ligase (ADP-forming) | ATP + (6S)-5,6,7,8-tetrahydrofolate + L-glutamate <=> a tetrahydrofolate-glutamate + ADP + phosphate | intracellular | 6.3.2.17 | HIBPF06450 | -
GTP 8,9-lyase (cyclic pyranopterin monophosphate-forming) | H2O + GTP <=> diphosphate(3-) + cyclic pyranopterin monophosphate hydrate | intracellular | 4.1.99.18 | HIBPF05670 or HIBPF05680 | -
R09395 | cyclic pyranopterin monophosphate hydrate + 2 a sulfur acceptor <=> Molybdopterin | intracellular | - | HIBPF05690 or HIBPF05700 | -
R04638 | H2O + 7,8-dihydroneopterin 3'-triphosphate(4-) <=> H(+) + diphosphate(3-) + 7,8-dihydroneopterin 3'-phosphate(2-) | intracellular | 3.6.1.-, 3.6.1.n4 | - | -
R04621 | phosphate + 7,8-dihydroneopterin <=> 7,8-dihydroneopterin 3'-phosphate(2-) + H2O | intracellular | 3.6.1.- | - | -
5,6,7,8-tetrahydrofolate:NADP+ oxidoreductase | 2 H(+) + 2 NADPH + folate <=> 2 NADP(+) + (6S)-5,6,7,8-tetrahydrofolate | intracellular | 1.5.1.3 | HIBPF14130 | -
7-aminomethyl-7-carbaguanine:NADP+ oxidoreductase | 3 H(+) + 7-cyano-7-deazaguanine + 2 NADPH <=> 7-ammoniomethyl-7-deazaguanine + 2 NADP(+) | intracellular | 1.7.1.13 | HIBPF06900 or MetaCyc_GJN7_619_MONOMER | -
GTP 8,9-hydrolase | H(+) + H2O + GTP <=> Formamidopyrimidine nucleoside triphosphate | intracellular | 3.5.4.16 | HIBPF07960 | -
formamidopyrimidine nucleoside triphosphate amidohydrolase | H2O + Formamidopyrimidine nucleoside triphosphate <=> 2 H(+) + formate + triaminopyrimidine triphosphate | intracellular | 3.5.4.16 | HIBPF07960 | -
2,5-Diaminopyrimidine nucleoside triphosphate mutase | H(+) + triaminopyrimidine triphosphate <=> 2,5-Diamino-6-(5'-triphosphoryl-3',4'-trihydroxy-2'-oxopentyl)- amino-4-oxopyrimidine | intracellular | 3.5.4.16 | HIBPF07960 | -
2-Amino-4-hydroxy-6-(erythro-1,2,3-trihydroxypropyl) dihydropteridine triphosphate hydrolase | H(+) + H2O + 7,8-dihydroneopterin 3'-triphosphate(4-) <=> 2,5-Diamino-6-(5'-triphosphoryl-3',4'-trihydroxy-2'-oxopentyl)- amino-4-oxopyrimidine | intracellular | 3.5.4.16 | HIBPF07960 | -
7-carboxy-7-carbaguanine:ammonia ligase (ADP-forming) | H(+) + H2O + 7-cyano-7-deazaguanine + ADP + phosphate <=> NH4(+) + ATP + 7-carboxy-7-deazaguanine | intracellular | 6.3.4.20 | HIBPF10750 | -
2-amino-4-hydroxy-6-(erythro-1,2,3-trihydroxypropyl) dihydropteridine triphosphate lyase | H(+) + triphosphate(4-) + 6-pyruvoyl-5,6,7,8-tetrahydropterin <=> H(+) + 7,8-dihydroneopterin 3'-triphosphate(4-) | intracellular | 4.2.3.12 | HIBPF10760 or MetaCyc_GJN7_987_MONOMER | -
7,8-dihydroneopterin 3'-triphosphate acetaldehyde-lyase (6-carboxy-5,6,7,8-tetrahydropterin and triphosphate-forming) | H(+) + H2O + 7,8-dihydroneopterin 3'-triphosphate(4-) <=> 2 H(+) + 6-carboxy-5,6,7,8-tetrahydropterin + triphosphate(4-) + acetaldehyde | intracellular | 4.1.2.50 | HIBPF10760 | -

Genes: HIBPF14130, MetaCyc_GJN7_1268_MONOMER, HIBPF11000, HIBPF11010, MetaCyc_GJN7_1004_MONOMER, MetaCyc_GJN7_1123_MONOMER, HIBPF11020, HIBPF06450, MetaCyc_GJN7_579_MONOMER, HIBPF08160, MetaCyc_GJN7_727_MONOMER, HIBPF00630, MetaCyc_GJN7_58_MONOMER, HIBPF02090, MetaCyc_GJN7_197_MONOMER, HIBPF07960, HIBPF10760, MetaCyc_GJN7_987_MONOMER, HIBPF05670, HIBPF05680, HIBPF05690, HIBPF05700, HIBPF10750, HIBPF06900, MetaCyc_GJN7_619_MONOMER